alpha-Linolenic acid metabolism - Enterobacter sp. JJBC
KEGG pathway entj00592
Organism: Enterobacter sp. JJBC (Prokaryotes > Bacteria > Enterobacteria > Enterobacter)
Derived from the reference map by orthology, which does not show that the pathway is active here.
Only part of this genome's gene assignments is listed here.
Class: Metabolism > Lipid metabolism

## Reactions
* 3-Oxo-OPC8-CoA => OPC6-CoA. OPC6-CoA + Acetyl-CoA <=> CoA + 3-Oxo-OPC8-CoA (R07891, EC 2.3.1.16). Catalysed by acetyl-CoA acyltransferase: fadI (RY075_16170), fadA (RY075_22150).
* 3-Oxo-OPC6-CoA => OPC4-CoA. OPC4-CoA + Acetyl-CoA <=> CoA + 3-Oxo-OPC6-CoA (R07895, EC 2.3.1.16). Catalysed by acetyl-CoA acyltransferase: fadI, fadA.
* 3-Oxo-OPC4-CoA => (+)-7-Isojasmonic acid CoA. (+)-7-Isojasmonic acid CoA + Acetyl-CoA <=> CoA + 3-Oxo-OPC4-CoA (R07899, EC 2.3.1.16). Catalysed by acetyl-CoA acyltransferase: fadI, fadA.
* Phosphatidylcholine => (9Z,12Z,15Z)-Octadecatrienoic acid. Phosphatidylcholine + H2O <=> 1-Acyl-sn-glycero-3-phosphocholine + (9Z,12Z,15Z)-Octadecatrienoic acid (R07859, EC 3.1.1.4). Catalysed by phospholipase A1/A2: pldA (RY075_01040).
* Phosphatidylcholine => (9Z,12Z,15Z)-Octadecatrienoic acid. Phosphatidylcholine + H2O <=> 2-Acyl-sn-glycero-3-phosphocholine + (9Z,12Z,15Z)-Octadecatrienoic acid (R07860, EC 3.1.1.32). Catalysed by phospholipase A1/A2: pldA.
